One subsystem of AGORA2 Escherichia coli KTE56, a genome-scale metabolic model of Escherichia coli KTE56, version 2.01: 3 reactions and 1 gene.

reaction | equation | compartment | EC | gene rule | PMID
3-fluorocyclohexadiene-cis,cis-1,2-diol-1-carboxylate:NAD+oxidoreductase (decarboxylating) | 3-Fluorocyclohexadiene-cis,cis-1,2-diol-1-carboxylate + NAD+ => 3-Fluorocatechol + CO2 + NADH | cytosol | - | WP_001556471.1 | -
4-fluorocyclohexadiene-cis,cis-1,2-diol-1-carboxylate:NAD+oxidoreductase (decarboxylating) | 4-Fluorocyclohexadiene-cis,cis-1,2-diol-1-carboxylate + NAD+ <=> 4-Fluorocatechol + CO2 + NADH | cytosol | - | WP_001556471.1 | -
5-Fluorocyclohexadiene-cis,cis-1,2-diol-1-carboxylate:NAD+oxidoreductase (decarboxylating) | 5-Fluorocyclohexadiene-cis,cis-1,2-diol-1-carboxylate + NAD+ <=> 4-Fluorocatechol + CO2 + NADH | cytosol | - | WP_001556471.1 | -

Subsystem: Fluorobenzoate degradation